One subsystem of 1121114.32.PATRIC.KEGGprot.bhi (csbl/cdifficile_diet_interactions), a genome-scale metabolic model of an organism or community that the file does not name: 9 reactions and 26 genes.
The model file names no subsystems; reactions are grouped by the subsystem or pathway that their identifiers have in BiGG, VMH, KEGG or MetaCyc, so a group may be only a fragment of its pathway.
The model names genes by KEGG entries, such as ppsc:EHS13_05485. These are probably homologs, not this organism's own genes.

1. Hydroxypyruvate Aldose-Ketose-Isomerase, EC 5.3.1.22
   Hydroxypyruvate ⇌ Tartronate semialdehyde  (cytosol)
   Genes: ppsc:EHS13_05485 or bpro:PMF13cell1_02372 or bpro:PMF13cell1_02585

2. Nad+ Oxidoreductase, EC 1.17.1.9, 1.2.1.2
   Formate + NAD → NADH + CO2  (cytosol)
   Genes: msu:MS0732 or pbc:CD58_16465 or ccha:ELD05_11940 or amae:I876_05045 or tos:Theos_1375

3. 1,2-Ethanediol:Nad+ Oxidoreductase, EC 1.1.1.77
   1,2-Ethanediol + NAD ⇌ NADH + H+ + Glycolaldehyde  (cytosol)
   Genes: cnt:JT31_11925

4. Phosphoglycolate Phosphatase, Glyoxysomal, EC 3.1.3.18
   2-Phosphoglycolate + H2O → Phosphate + Glycolate  (cytosol)
   Genes: bpro:PMF13cell1_01798 or bpro:PMF13cell1_03294 or sagi:MSA_8460 or bpro:PMF13cell1_04523 or sage:EN72_04265

5. Glycolate dehydrogenase (NAD), EC 1.1.1.26, 1.1.1.29, 1.1.99.14
   Glycolate + NAD ⇌ Glyoxalate + NADH + H+  (cytosol)
   Genes: kro:BVG79_p1000110 or bpro:PMF13cell1_00593 or bpro:PMF13cell1_02750 or bpro:PMF13cell1_01520

6. 2-Keto-4-Hydroxyglutaric Aldolase, EC 4.1.3.16, 4.1.3.42
   4-Hydroxy-2-oxoglutarate ⇌ Pyruvate + Glyoxalate  (cytosol)
   Genes: bpro:PMF13cell1_04909

7. (S)-2-Hydroxy-Acid Oxidase, EC 1.1.3.15
   O2 + Glycolate → H2O2 + Glyoxalate  (cytosol)
   Genes: mta:Moth_2307 or bts:Btus_1991

8. CAT, EC 1.11.1.21, 1.11.1.6
   2 H2O2 → 2 H2O + O2  (cytosol)
   Genes: bpro:PMF13cell1_04849 or rsa:RSal33209_0845

9. (2S)-ethylmalonyl-CoA epimerase, EC 5.1.99.1
   Ethylmalonyl-CoA ⇌ (2R)-ethylmalonyl-CoA  (cytosol)
   Genes: gme:Gmet_2237 or bpro:PMF13cell1_00382 or bpro:PMF13cell1_00388

Subsystem: Glyoxylate and dicarboxylate metabolism